Metabolic pathways - Neisseria musculi (part 6 of 6)
KEGG pathway nmus01100
Organism: Neisseria musculi (Prokaryotes > Bacteria > Betaproteobacteria > Neisseria)
The steps and any description are KEGG's general ones. This genome's genes are matched to them by orthology.

[Other genes on the map]
- mrdA (H7A79_0625): penicillin-binding protein 2 [K05515; EC 3.4.16.4]
- H7A79_0689: D-alanyl-D-alanine carboxypeptidase family protein [K07258; EC 3.4.16.4]

[Modules complete in this genome]
- Valine/isoleucine biosynthesis, pyruvate => valine / 2-oxobutanoate => isoleucine (M00019)
- Cysteine biosynthesis, serine => cysteine (M00021)
- Shikimate pathway, phosphoenolpyruvate + erythrose-4P => chorismate (M00022)
- Tryptophan biosynthesis, chorismate => tryptophan (M00023)
- Phenylalanine biosynthesis, chorismate => phenylpyruvate => phenylalanine (M00024)
- Tyrosine biosynthesis, chorismate => HPP => tyrosine (M00025)
- Tetrahydrofolate biosynthesis, GTP => THF (M00126)
- Fumarate reductase, prokaryotes (M00150)
- Histidine biosynthesis, PRPP => histidine (M00026)
- De novo purine biosynthesis, PRPP + glutamine => IMP (M00048)
- Adenine ribonucleotide biosynthesis, IMP => ADP,ATP (M00049)
- Guanine ribonucleotide biosynthesis, IMP => GDP,GTP (M00050)
- De novo pyrimidine biosynthesis, glutamine (+ PRPP) => UMP (M00051)
- Pyrimidine ribonucleotide biosynthesis, UMP => UDP/UTP,CDP/CTP (M00052)
- Cytochrome c oxidase, cbb3-type (M00156)
- Deoxyribonucleotide biosynthesis, ADP/GDP/CDP/UDP => dATP/dGTP/dCTP/dUTP (M00053)
- beta-Oxidation, acyl-CoA synthesis (M00086)
- CMP-KDO biosynthesis, ribulose-5P => CMP-KDO (M00063)
- ADP-LDmanHep biosynthesis, sedoheptulose-7P => ADP-LDmanHep (M00064)
- C1-unit interconversion, prokaryotes (M00140)
- NADH:quinone oxidoreductase, prokaryotes (M00144)
- Succinate dehydrogenase, prokaryotes (M00149)
- Citrate cycle, first carbon oxidation, oxaloacetate => 2-oxoglutarate (M00010)
- Citrate cycle, second carbon oxidation, 2-oxoglutarate => oxaloacetate (M00011)
- Glyoxylate cycle (M00012)
- Glycolysis, core module involving three-carbon compounds (M00002)
- Pentose phosphate pathway (Pentose phosphate cycle) (M00004)
- PRPP biosynthesis, ribose-5P => PRPP (M00005)
- Pentose phosphate pathway, oxidative phase, glucose-6P => ribulose-5P (M00006)
- Glutathione biosynthesis, glutamate => glutathione (M00118)
- Pentose phosphate pathway, non-oxidative phase, fructose-6P => ribose-5P (M00007)
- Entner-Doudoroff pathway, glucose-6P => glyceraldehyde-3P + pyruvate (M00008)
- Citrate cycle (TCA cycle, Krebs cycle) (M00009)
- Proline biosynthesis, glutamate => proline (M00015)
- Lysine biosynthesis, succinyl-DAP pathway, aspartate => lysine (M00016)
- Threonine biosynthesis, aspartate => homoserine => threonine (M00018)
- Coenzyme A biosynthesis, pantothenate => CoA (M00120)
- Heme biosynthesis, plants and bacteria, glutamate => heme (M00121)
- Cytochrome bc1 complex respiratory unit (M00151)
- UDP-Glc biosynthesis, Glc => UDP-Glc (M00549)
- Betaine biosynthesis, choline => betaine (M00555)
- Glycine cleavage system (M00621)
- Isoleucine biosynthesis, threonine => 2-oxobutanoate => isoleucine (M00570)
- Pimeloyl-ACP biosynthesis, BioC-BioH pathway, malonyl-ACP => pimeloyl-ACP (M00572)
- F-type ATPase, prokaryotes and chloroplasts (M00157)
- Phosphate acetyltransferase-acetate kinase pathway, acetyl-CoA => acetate (M00579)
- Leucine biosynthesis, 2-oxoisovalerate => 2-oxoisocaproate (M00432)
- Fatty acid biosynthesis, initiation (M00082)
- Fatty acid biosynthesis, elongation (M00083)
- CAM (Crassulacean acid metabolism), dark (M00168)
- Pyruvate oxidation, pyruvate => acetyl-CoA (M00307)
- Phosphatidylethanolamine (PE) biosynthesis, PA => PS => PE (M00093)
- Arginine biosynthesis, ornithine => arginine (M00844)
- dTDP-L-Rha biosynthesis, Glc-1P => dTDP-L-Rha (M00793)
- Glycogen biosynthesis, glucose-1P => glycogen/starch (M00854)
- Lipoic acid biosynthesis, plants and bacteria, octanoyl-ACP => dihydrolipoyl-E2/H (M00881)
- Pyrimidine deoxyribonucleotide biosynthesis, UDP => dTTP (M00938)
- Proline degradation, proline => glutamate (M00970)
- UDP-GlcNAc biosynthesis, prokaryotes, Fru-6P => UDP-GlcNAc (M00909)
- UDP-MurNAc biosynthesis, Fru-6P => UDP-MurNAc (M00995)
- PreQ1 biosynthesis, GTP => 7-Aminomethyl-7-deazaguanine (M00988)
- UDP-ManNAcA biosynthesis, UDP-GlcNAc => UDP-ManNAcA (M01014)
- UDP-MurNAc biosynthesis, anhMurNAc => UDP-MurNAc (M00996)
- Methylcitrate cycle (M00982)
